AGORA2 Bacillus subtilis str 168: Alanine and aspartate metabolism
Organism: Bacillus subtilis str 168
12 reactions and 22 genes.

1. Alanine glyoxylate aminotransferase (irreversible) (AGTi), EC 2.6.1.44
   L-alanine + glyoxylate → Glycine + Pyruvate  (cytosol)
   Genes: g.423.peg.2393 and g.423.peg.2393

2. L-alanine dehydrogenase (ALAD_L), EC 1.4.1.1
   L-alanine + Water + Nicotinamide adenine dinucleotide → proton + Nicotinamide adenine dinucleotide - reduced + Ammonium + Pyruvate  (cytosol)
   Genes: 224308.113.3284.peg

3. Alanine Racemase (ALAR), EC 5.1.1.1
   L-alanine ⇌ D-alanine  (cytosol)
   Genes: 224308.113.471.peg or 224308.113.1821.peg

4. D-alanine--D-alanine ligase (EC 6.3.2.4) (ALAALA)
   2 D-alanine + ATP → ADP + D-Alanyl-D-alanine + proton + hydrogenphosphate  (cytosol)

5. D-Amino acid dehydrogenase (DAAD), EC 1.4.99.1
   D-alanine + Flavin adenine dinucleotide oxidized + Water → Flavin adenine dinucleotide reduced + Ammonium + Pyruvate  (cytosol)
   Genes: g.423.peg.2024

6. N-Acetyl-L-Aspartate Amidohydrolase (NACASPAH), EC 3.5.1.15
   N-acetyl-L-aspartate(2-) + Water → Acetate + L-aspartate  (cytosol)
   Genes: g.423.peg.2994

7. Argininosuccinate Synthase (ARGSS), EC 6.3.4.5
   L-aspartate + ATP + L-citrulline → AMP + N(omega)-(L-Arginino)succinate + proton + Diphosphate  (cytosol)
   Genes: 224308.113.3036_23.peg

8. Argininosuccinate Lyase (ARGSL), EC 4.3.2.1
   N(omega)-(L-Arginino)succinate ⇌ L-arginine + Fumarate  (cytosol)
   Genes: 224308.113.3035_26.peg or 224308.113.673_25.peg

9. Asparagine Synthase (Glutamine-Hydrolysing) (ASNS1), EC 6.3.5.4
   L-aspartate + ATP + L-glutamine + Water → AMP + L-asparagine + L-glutamate + proton + Diphosphate  (cytosol)
   Genes: 224308.113.1109_14.peg or 224308.113.3143_12.peg or 224308.113.4106_13.peg

10. L-Asparagine Amidohydrolase / Cyanoamino Acid Metabolism / Nitrogen Metabolism Ec:3.5.1.1 Ec:3.5.1.38 (r0127)
   L-asparagine + Water → L-aspartate + Ammonium  (cytosol)
   Genes: 224308.113.2438_16.peg or 224308.113.269_15.peg

11. L-aspartase (ASPT), EC 4.3.1.1
   L-aspartate → Fumarate + Ammonium  (cytosol)
   Genes: 224308.1.peg.1679 or 224308.1.peg.2850 or 224308.1.peg.380

12. Aspartate Transaminase (ASPTA), EC 2.6.1.1
   2-Oxoglutarate + L-aspartate ⇌ L-glutamate + Oxaloacetate  (cytosol)
   Genes: 224308.113.1118.peg or 224308.113.2312.peg or 224308.113.3232.peg or 224308.113.3878.peg or 224308.113.988.peg